A KEGG organism pathway
Organism: Blautia massiliensis (Prokaryotes > Bacteria > Clostridia > Blautia)
Derived from the reference map by orthology, which does not show that the pathway is active here.

Reaction sequence 1
Step 1: D-Glucose 1-phosphate => dTDP-glucose. dTTP + D-Glucose 1-phosphate <=> Diphosphate + dTDP-glucose (R02328, EC 2.7.7.24). Catalysed by glucose-1-phosphate thymidylyltransferase: rfbA (LK422_04960).
Step 2: dTDP-glucose => dTDP-4-oxo-6-deoxy-D-glucose. dTDP-glucose <=> dTDP-4-oxo-6-deoxy-D-glucose + H2O (R06513, EC 4.2.1.46). Catalysed by dTDP-glucose 4,6-dehydratase: rfbB (LK422_04955).
Step 3: dTDP-4-oxo-6-deoxy-D-glucose <=> dTDP-4-dehydro-beta-L-rhamnose (R06514, EC 5.1.3.13). Catalysed by dTDP-4-dehydrorhamnose 3,5-epimerase: rfbC (LK422_03060), rfbC (LK422_03525), rfbC (LK422_04890).
Step 4: dTDP-4-dehydro-beta-L-rhamnose => dTDP-L-rhamnose. dTDP-L-rhamnose + NADP+ <=> dTDP-4-dehydro-beta-L-rhamnose + NADPH + H+ (R02777, EC 1.1.1.133). Catalysed by dTDP-4-dehydrorhamnose reductase: rfbD (LK422_04950), rfbD (LK422_13130).

Reaction sequence 2
Step 1: alpha-D-Galactose => alpha-D-Galactose 1-phosphate. ATP + alpha-D-Galactose <=> ADP + alpha-D-Galactose 1-phosphate (R01092, EC 2.7.1.6). Catalysed by galactokinase: LK422_02855.
Step 2: alpha-D-Galactose 1-phosphate => UDP-alpha-D-galactose. UDP-glucose + alpha-D-Galactose 1-phosphate <=> D-Glucose 1-phosphate + UDP-alpha-D-galactose (R00955, EC 2.7.7.12). Catalysed by UDPglucose--hexose-1-phosphate uridylyltransferase: galT (LK422_02405), galT (LK422_08345).

Reaction sequence 3
Step 1: UDP-glucose <=> UDP-alpha-D-galactose (R00291, EC 5.1.3.2). Catalysed by UDP-glucose 4-epimerase: galE (LK422_03490).
Step 2: UDP-alpha-D-galactose <=> UDP-alpha-D-galactofuranose (R00505, EC 5.4.99.9). Catalysed by UDP-galactopyranose mutase: glf (LK422_03630).

Reaction sequence 4 (genes listed for only part of it)
Step 1: D-Fructose 6-phosphate => D-Glucosamine 6-phosphate. L-Glutamine + D-Fructose 6-phosphate <=> L-Glutamate + D-Glucosamine 6-phosphate (R00768, EC 2.6.1.16). Catalysed by glutamine---fructose-6-phosphate transaminase (isomerizing): glmS (LK422_03610), glmS (LK422_04935), glmS (LK422_06595).
Step 2: D-Glucosamine 6-phosphate => alpha-D-Glucosamine 1-phosphate. alpha-D-Glucosamine 1-phosphate <=> D-Glucosamine 6-phosphate (R02060, EC 5.4.2.10). Catalysed by phosphoglucosamine mutase: glmM (LK422_03605), glmM (LK422_04930), glmM (LK422_14530).
Step 3: alpha-D-Glucosamine 1-phosphate => N-Acetyl-alpha-D-glucosamine 1-phosphate. Acetyl-CoA + alpha-D-Glucosamine 1-phosphate <=> CoA + N-Acetyl-alpha-D-glucosamine 1-phosphate (R05332, EC 2.3.1.157). Catalysed by glucosamine-1-phosphate N-acetyltransferase: LK422_05040.
Step 4: N-Acetyl-alpha-D-glucosamine 1-phosphate => UDP-N-acetyl-alpha-D-glucosamine. Reaction R00416. No gene is listed for this step.
Step 5: UDP-N-acetyl-alpha-D-glucosamine => UDP-N-acetyl-3-(1-carboxyvinyl)-D-glucosamine. Phosphoenolpyruvate + UDP-N-acetyl-alpha-D-glucosamine <=> UDP-N-acetyl-3-(1-carboxyvinyl)-D-glucosamine + Orthophosphate (R00660, EC 2.5.1.7). Catalysed by UDP-N-acetylglucosamine 1-carboxyvinyltransferase: murA (LK422_14275), LK422_16655.
Step 6: UDP-N-acetyl-3-(1-carboxyvinyl)-D-glucosamine => UDP-N-acetylmuramate. UDP-N-acetylmuramate + NAD+ <=> UDP-N-acetyl-3-(1-carboxyvinyl)-D-glucosamine + NADH + H+ (R03191, EC 1.3.1.98). Catalysed by UDP-N-acetylmuramate dehydrogenase: murB (LK422_13075). Alternatively: UDP-N-acetylmuramate + NADP+ <=> UDP-N-acetyl-3-(1-carboxyvinyl)-D-glucosamine + NADPH + H+ (R03192, EC 1.3.1.98). Catalysed by UDP-N-acetylmuramate dehydrogenase: murB.

Reaction sequence 5 (genes listed for only part of it)
Step 1: alpha-D-Glucose => alpha-D-Glucose 6-phosphate. ATP + alpha-D-Glucose <=> ADP + alpha-D-Glucose 6-phosphate (R01786, EC 2.7.1.2). Catalysed by glucokinase: LK422_13310.
Step 2: alpha-D-Glucose 6-phosphate => D-Glucose 1-phosphate. D-Glucose 1-phosphate <=> alpha-D-Glucose 6-phosphate (R00959, EC 5.4.2.2). Catalysed by phosphoglucomutase: LK422_12080.
Step 3: D-Glucose 1-phosphate => UDP-glucose. Reaction R00289. No gene is listed for this step.

Reaction sequence 6 (genes listed for only part of it)
Step 1: Sedoheptulose 7-phosphate <=> D-glycero-alpha-D-manno-Heptose 7-phosphate (R09769, EC 5.3.1.28). Catalysed by D-sedoheptulose 7-phosphate isomerase: LK422_09245.
Step 2: D-glycero-alpha-D-manno-Heptose 7-phosphate => D-glycero-alpha-D-manno-Heptose 1,7-bisphosphate. D-glycero-alpha-D-manno-Heptose 7-phosphate + ATP <=> D-glycero-alpha-D-manno-Heptose 1,7-bisphosphate + ADP (R09770, EC 2.7.1.168). Catalysed by D-glycero-alpha-D-manno-heptose-7-phosphate kinase: LK422_09255.
Step 3: D-glycero-alpha-D-manno-Heptose 1,7-bisphosphate => D-glycero-alpha-D-manno-Heptose 1-phosphate. Reaction R09771. No gene is listed for this step.
Step 4: D-glycero-alpha-D-manno-Heptose 1-phosphate => GDP-D-glycero-alpha-D-manno-heptose. Reaction R09772. No gene is listed for this step.

Reaction sequence 7 (genes listed for only part of it)
Step 1: D-Glucose 1-phosphate => CDP-glucose. CTP + D-Glucose 1-phosphate <=> Diphosphate + CDP-glucose (R00956, EC 2.7.7.33). Catalysed by glucose-1-phosphate cytidylyltransferase: rfbF (LK422_03510).
Step 2: CDP-glucose => CDP-4-dehydro-6-deoxy-D-glucose. CDP-glucose <=> CDP-4-dehydro-6-deoxy-D-glucose + H2O (R02426, EC 4.2.1.45). Catalysed by CDP-glucose 4,6-dehydratase: rfbG (LK422_03515).
Step 3: CDP-4-dehydro-6-deoxy-D-glucose => CDP-4-dehydro-3,6-dideoxy-D-glucose. Reaction R03391 or R03392. No gene is listed for this step.
Step 4: CDP-4-dehydro-3,6-dideoxy-D-glucose => CDP-abequose. Reaction R08711. No gene is listed for this step.

Further reactions
- Sedoheptulose 7-phosphate <=> D-glycero-beta-D-manno-Heptose 7-phosphate (R05645, EC 5.3.1.28). Catalysed by D-sedoheptulose 7-phosphate isomerase: LK422_09245.
- dTDP-4-oxo-6-deoxy-D-glucose => dTDP-4-amino-4,6-dideoxy-D-galactose. dTDP-4-amino-4,6-dideoxy-D-galactose + 2-Oxoglutarate <=> dTDP-4-oxo-6-deoxy-D-glucose + L-Glutamate (R04438, EC 2.6.1.59). Catalysed by dTDP-4-amino-4,6-dideoxygalactose transaminase: rffA (LK422_03050).
- UDP-glucose => UDP-glucuronate. UDP-glucose + H2O + 2 NAD+ <=> UDP-glucuronate + 2 NADH + 2 H+ (R00286, EC 1.1.1.22). Catalysed by UDPglucose 6-dehydrogenase: LK422_04895.
- D-Glucose 1-phosphate => ADP-glucose. ATP + D-Glucose 1-phosphate <=> Diphosphate + ADP-glucose (R00948, EC 2.7.7.27). Catalysed by glucose-1-phosphate adenylyltransferase: LK422_02450, glgD (LK422_02455), glgD (LK422_04980), LK422_04985.
- alpha-D-Glucose 6-phosphate <=> D-Fructose 6-phosphate (R13199, EC 5.3.1.9). Catalysed by glucose-6-phosphate isomerase: LK422_04475, LK422_06815.
- UDP-L-arabinose <=> UDP-L-arabinofuranose (R09009, EC 5.4.99.9). Catalysed by UDP-galactopyranose mutase: glf.
- D-Fructose => D-Fructose 6-phosphate. ATP + D-Fructose <=> ADP + D-Fructose 6-phosphate (R00760, EC 2.7.1.4). Catalysed by fructokinase: LK422_04730, LK422_14700.

This pathway is Biosynthesis of nucleotide sugars - Blautia massiliensis.
KEGG pathway bmas01250
Class: Pathway map

Modules complete in this genome
- UDP-Gal biosynthesis, Gal => UDP-Gal (M00554)
- dTDP-L-Rha biosynthesis, Glc-1P => dTDP-L-Rha (M00793)
- UDP-Galf biosynthesis, UDP-Glc => UDP-Galf (M01004)
